Transport reactions in Homo sapiens (part 3 of 20)
Subsystem of humanGEM (SysBioChalmers/EnzymeConstrained_humanModels), a genome-scale metabolic model of Homo sapiens. It holds 4247 reactions and 635 genes.

337. HMR_6223
   GSH [cytosol] + HCO3- [cytosol] + leukotriene F4 [extracellular] <=> GSH [extracellular] + HCO3- [extracellular] + leukotriene F4 [cytosol]
   Genes: SLCO2A1
   Evidence: PMID 11076394, 11076396, 14579113

338. HMR_6224
   GSH [cytosol] + HCO3- [cytosol] + prostaglandin A1 [extracellular] <=> GSH [extracellular] + HCO3- [extracellular] + prostaglandin A1 [cytosol]
   Genes: SLCO2A1
   Evidence: PMID 11076394, 11076396, 14579113

339. HMR_6225
   GSH [cytosol] + HCO3- [cytosol] + prostaglandin A2 [extracellular] <=> GSH [extracellular] + HCO3- [extracellular] + prostaglandin A2 [cytosol]
   Genes: SLCO2A1
   Evidence: PMID 11076394, 11076396, 14579113

340. HMR_6226
   GSH [cytosol] + HCO3- [cytosol] + prostaglandin B1 [extracellular] <=> GSH [extracellular] + HCO3- [extracellular] + prostaglandin B1 [cytosol]
   Genes: SLCO2A1
   Evidence: PMID 11076394, 11076396, 14579113

341. HMR_6227
   GSH [cytosol] + HCO3- [cytosol] + prostaglandin B2 [extracellular] <=> GSH [extracellular] + HCO3- [extracellular] + prostaglandin B2 [cytosol]
   Genes: SLCO2A1
   Evidence: PMID 11076394, 11076396, 14579113

342. HMR_6228
   GSH [cytosol] + HCO3- [cytosol] + prostaglandin C1 [extracellular] <=> GSH [extracellular] + HCO3- [extracellular] + prostaglandin C1 [cytosol]
   Genes: SLCO2A1
   Evidence: PMID 11076394, 11076396, 14579113

343. HMR_6229
   GSH [cytosol] + HCO3- [cytosol] + prostaglandin C2 [extracellular] <=> GSH [extracellular] + HCO3- [extracellular] + prostaglandin C2 [cytosol]
   Genes: SLCO2A1
   Evidence: PMID 11076394, 11076396, 14579113

344. HMR_6230
   GSH [cytosol] + HCO3- [cytosol] + prostaglandin D1 [extracellular] <=> GSH [extracellular] + HCO3- [extracellular] + prostaglandin D1 [cytosol]
   Genes: SLCO2A1
   Evidence: PMID 11076394, 11076396, 14579113

345. HMR_6231
   GSH [cytosol] + HCO3- [cytosol] + prostaglandin D2 [extracellular] <=> GSH [extracellular] + HCO3- [extracellular] + prostaglandin D2 [cytosol]
   Genes: SLCO2A1
   Evidence: PMID 11076394, 11076396, 14579113

346. HMR_6232
   GSH [cytosol] + HCO3- [cytosol] + prostaglandin D3 [extracellular] <=> GSH [extracellular] + HCO3- [extracellular] + prostaglandin D3 [cytosol]
   Genes: SLCO2A1
   Evidence: PMID 11076394, 11076396, 14579113

347. HMR_6233
   GSH [cytosol] + HCO3- [cytosol] + prostaglandin E1 [extracellular] <=> GSH [extracellular] + HCO3- [extracellular] + prostaglandin E1 [cytosol]
   Genes: SLCO2A1
   Evidence: PMID 11076394, 11076396, 14579113

348. HMR_6234
   GSH [cytosol] + HCO3- [cytosol] + prostaglandin E3 [extracellular] <=> GSH [extracellular] + HCO3- [extracellular] + prostaglandin E3 [cytosol]
   Genes: SLCO2A1
   Evidence: PMID 11076394, 11076396, 14579113

349. HMR_6235
   GSH [cytosol] + HCO3- [cytosol] + prostaglandin F1alpha [extracellular] <=> GSH [extracellular] + HCO3- [extracellular] + prostaglandin F1alpha [cytosol]
   Genes: SLCO2A1
   Evidence: PMID 11076394, 11076396, 14579113

350. HMR_6236
   GSH [cytosol] + HCO3- [cytosol] + prostaglandin F2alpha [extracellular] <=> GSH [extracellular] + HCO3- [extracellular] + prostaglandin F2alpha [cytosol]
   Genes: SLCO2A1
   Evidence: PMID 11076394, 11076396, 14579113

351. HMR_6237
   GSH [cytosol] + HCO3- [cytosol] + prostaglandin F2beta [extracellular] <=> GSH [extracellular] + HCO3- [extracellular] + prostaglandin F2beta [cytosol]
   Genes: SLCO2A1
   Evidence: PMID 11076394, 11076396, 14579113

352. HMR_6238
   GSH [cytosol] + HCO3- [cytosol] + prostaglandin G2 [extracellular] <=> GSH [extracellular] + HCO3- [extracellular] + prostaglandin G2 [cytosol]
   Genes: SLCO2A1
   Evidence: PMID 11076394, 11076396, 14579113

353. HMR_6239
   GSH [cytosol] + HCO3- [cytosol] + prostaglandin H2 [extracellular] <=> GSH [extracellular] + HCO3- [extracellular] + prostaglandin H2 [cytosol]
   Genes: SLCO2A1
   Evidence: PMID 11076394, 11076396, 14579113

354. HMR_6240
   GSH [cytosol] + HCO3- [cytosol] + prostaglandin I2 [extracellular] <=> GSH [extracellular] + HCO3- [extracellular] + prostaglandin I2 [cytosol]
   Genes: SLCO2A1
   Evidence: PMID 11076394, 11076396, 14579113

355. Resistance-Nodulation-Cell Division (Rnd) Tcdb:2.A.60.1.2
   GSH [cytosol] + HCO3- [cytosol] + 10-HETE [extracellular] <=> 10-HETE [cytosol] + GSH [extracellular] + HCO3- [extracellular]
   Genes: SLCO2A1
   Evidence: PMID 11076394, 11076396, 14579113

356. Organic Anion Transporter 5 Utilized Transport
   10-HETE [extracellular] <=> 10-HETE [cytosol]
   Genes: SLC22A10
   Evidence: PMID 11023036, 12739169, 12856180, 12883891, 1554704, 18021224, 4553030, 793184, 8725559, 8781017

357. Transport of W-Hydroxyl Arachidonic Acid, Active Transport
   10-HETE [cytosol] + ATP [cytosol] + H2O [cytosol] => ADP [cytosol] + H+ [cytosol] + Pi [cytosol] + 10-HETE [extracellular]
   Evidence: PMID 24653705, 9831619, 5555776, 23104810

358. Resistance-Nodulation-Cell Division (Rnd) Tcdb:2.A.60.1.5
   glutathionyl-leukotriene C4 [cytosol] + HCO3- [cytosol] + 10-HETE [extracellular] => 10-HETE [cytosol] + glutathionyl-leukotriene C4 [extracellular] + HCO3- [extracellular]
   Genes: SLCO1B1
   Evidence: PMID 11076396, 14579113

359. Transport of W-Hydroxyl Arachidonic Acid, Diffusion
   10-HETE [cytosol] <=> 10-HETE [extracellular]

360. Resistance-Nodulation-Cell Division (Rnd) Tcdb:2.A.60.1.5
   HCO3- [cytosol] + S-glutathionyl-2-4-dinitrobenzene [cytosol] + 10-HETE [extracellular] => 10-HETE [cytosol] + HCO3- [extracellular] + S-glutathionyl-2-4-dinitrobenzene [extracellular]
   Genes: SLCO1B1
   Evidence: PMID 11076396, 14579113

361. HMR_6140
   HCO3- [cytosol] + LTD4 [extracellular] + S-glutathionyl-2-4-dinitrobenzene [cytosol] <=> HCO3- [extracellular] + LTD4 [cytosol] + S-glutathionyl-2-4-dinitrobenzene [extracellular]
   Genes: SLCO1B1
   Evidence: PMID 14579113, 11076396

362. HMR_6141
   HCO3- [cytosol] + LTD4 [extracellular] + S-glutathionyl-ethacrynic acid [cytosol] <=> HCO3- [extracellular] + LTD4 [cytosol] + S-glutathionyl-ethacrynic acid [extracellular]
   Genes: SLCO1B1
   Evidence: PMID 14579113, 11076396

363. HMR_6145
   glutathionyl-leukotriene C4 [cytosol] + HCO3- [cytosol] + thromboxane B2 [extracellular] <=> glutathionyl-leukotriene C4 [extracellular] + HCO3- [extracellular] + thromboxane B2 [cytosol]
   Genes: SLCO1B1
   Evidence: PMID 14579113, 11076396

364. HMR_6148
   glutathionyl-leukotriene C4 [cytosol] + HCO3- [cytosol] + leukotriene A4 [extracellular] <=> glutathionyl-leukotriene C4 [extracellular] + HCO3- [extracellular] + leukotriene A4 [cytosol]
   Genes: SLCO1B1
   Evidence: PMID 14579113, 11076396

365. HMR_6151
   glutathionyl-leukotriene C4 [cytosol] + HCO3- [cytosol] + leukotriene B4 [extracellular] <=> glutathionyl-leukotriene C4 [extracellular] + HCO3- [extracellular] + leukotriene B4 [cytosol]
   Genes: SLCO1B1
   Evidence: PMID 14579113, 11076396

366. HMR_6154
   glutathionyl-leukotriene C4 [cytosol] + HCO3- [cytosol] + leukotriene E4 [extracellular] <=> glutathionyl-leukotriene C4 [extracellular] + HCO3- [extracellular] + leukotriene E4 [cytosol]
   Genes: SLCO1B1
   Evidence: PMID 14579113, 11076396

367. HMR_6157
   glutathionyl-leukotriene C4 [cytosol] + HCO3- [cytosol] + leukotriene F4 [extracellular] <=> glutathionyl-leukotriene C4 [extracellular] + HCO3- [extracellular] + leukotriene F4 [cytosol]
   Genes: SLCO1B1
   Evidence: PMID 14579113, 11076396

368. HMR_6163
   glutathionyl-leukotriene C4 [cytosol] + HCO3- [cytosol] + prostaglandin A1 [extracellular] <=> glutathionyl-leukotriene C4 [extracellular] + HCO3- [extracellular] + prostaglandin A1 [cytosol]
   Genes: SLCO1B1
   Evidence: PMID 14579113, 11076396

369. HMR_6166
   glutathionyl-leukotriene C4 [cytosol] + HCO3- [cytosol] + prostaglandin A2 [extracellular] <=> glutathionyl-leukotriene C4 [extracellular] + HCO3- [extracellular] + prostaglandin A2 [cytosol]
   Genes: SLCO1B1
   Evidence: PMID 14579113, 11076396

370. HMR_6169
   glutathionyl-leukotriene C4 [cytosol] + HCO3- [cytosol] + prostaglandin B1 [extracellular] <=> glutathionyl-leukotriene C4 [extracellular] + HCO3- [extracellular] + prostaglandin B1 [cytosol]
   Genes: SLCO1B1
   Evidence: PMID 14579113, 11076396

371. HMR_6172
   glutathionyl-leukotriene C4 [cytosol] + HCO3- [cytosol] + prostaglandin B2 [extracellular] <=> glutathionyl-leukotriene C4 [extracellular] + HCO3- [extracellular] + prostaglandin B2 [cytosol]
   Genes: SLCO1B1
   Evidence: PMID 14579113, 11076396

372. HMR_6175
   glutathionyl-leukotriene C4 [cytosol] + HCO3- [cytosol] + prostaglandin C1 [extracellular] <=> glutathionyl-leukotriene C4 [extracellular] + HCO3- [extracellular] + prostaglandin C1 [cytosol]
   Genes: SLCO1B1
   Evidence: PMID 14579113, 11076396

373. HMR_6178
   glutathionyl-leukotriene C4 [cytosol] + HCO3- [cytosol] + prostaglandin C2 [extracellular] <=> glutathionyl-leukotriene C4 [extracellular] + HCO3- [extracellular] + prostaglandin C2 [cytosol]
   Genes: SLCO1B1
   Evidence: PMID 14579113, 11076396

374. HMR_6181
   glutathionyl-leukotriene C4 [cytosol] + HCO3- [cytosol] + prostaglandin D1 [extracellular] <=> glutathionyl-leukotriene C4 [extracellular] + HCO3- [extracellular] + prostaglandin D1 [cytosol]
   Genes: SLCO1B1
   Evidence: PMID 14579113, 11076396

375. HMR_6184
   glutathionyl-leukotriene C4 [cytosol] + HCO3- [cytosol] + prostaglandin D2 [extracellular] <=> glutathionyl-leukotriene C4 [extracellular] + HCO3- [extracellular] + prostaglandin D2 [cytosol]
   Genes: SLCO1B1
   Evidence: PMID 14579113, 11076396

376. HMR_6187
   glutathionyl-leukotriene C4 [cytosol] + HCO3- [cytosol] + prostaglandin D3 [extracellular] <=> glutathionyl-leukotriene C4 [extracellular] + HCO3- [extracellular] + prostaglandin D3 [cytosol]
   Genes: SLCO1B1
   Evidence: PMID 14579113, 11076396

377. HMR_6190
   glutathionyl-leukotriene C4 [cytosol] + HCO3- [cytosol] + prostaglandin E1 [extracellular] <=> glutathionyl-leukotriene C4 [extracellular] + HCO3- [extracellular] + prostaglandin E1 [cytosol]
   Genes: SLCO1B1
   Evidence: PMID 14579113, 11076396

378. HMR_6193
   glutathionyl-leukotriene C4 [cytosol] + HCO3- [cytosol] + prostaglandin E3 [extracellular] <=> glutathionyl-leukotriene C4 [extracellular] + HCO3- [extracellular] + prostaglandin E3 [cytosol]
   Genes: SLCO1B1
   Evidence: PMID 14579113, 11076396

379. HMR_6196
   glutathionyl-leukotriene C4 [cytosol] + HCO3- [cytosol] + prostaglandin F1alpha [extracellular] <=> glutathionyl-leukotriene C4 [extracellular] + HCO3- [extracellular] + prostaglandin F1alpha [cytosol]
   Genes: SLCO1B1
   Evidence: PMID 14579113, 11076396

380. HMR_6199
   glutathionyl-leukotriene C4 [cytosol] + HCO3- [cytosol] + prostaglandin F2alpha [extracellular] <=> glutathionyl-leukotriene C4 [extracellular] + HCO3- [extracellular] + prostaglandin F2alpha [cytosol]
   Genes: SLCO1B1
   Evidence: PMID 14579113, 11076396

381. HMR_6202
   glutathionyl-leukotriene C4 [cytosol] + HCO3- [cytosol] + prostaglandin F2beta [extracellular] <=> glutathionyl-leukotriene C4 [extracellular] + HCO3- [extracellular] + prostaglandin F2beta [cytosol]
   Genes: SLCO1B1
   Evidence: PMID 14579113, 11076396

382. HMR_6205
   glutathionyl-leukotriene C4 [cytosol] + HCO3- [cytosol] + prostaglandin G2 [extracellular] <=> glutathionyl-leukotriene C4 [extracellular] + HCO3- [extracellular] + prostaglandin G2 [cytosol]
   Genes: SLCO1B1
   Evidence: PMID 14579113, 11076396

383. HMR_6208
   glutathionyl-leukotriene C4 [cytosol] + HCO3- [cytosol] + prostaglandin H2 [extracellular] <=> glutathionyl-leukotriene C4 [extracellular] + HCO3- [extracellular] + prostaglandin H2 [cytosol]
   Genes: SLCO1B1
   Evidence: PMID 14579113, 11076396

384. HMR_6211
   glutathionyl-leukotriene C4 [cytosol] + HCO3- [cytosol] + prostaglandin I2 [extracellular] <=> glutathionyl-leukotriene C4 [extracellular] + HCO3- [extracellular] + prostaglandin I2 [cytosol]
   Genes: SLCO1B1
   Evidence: PMID 14579113, 11076396

385. HMR_6146
   HCO3- [cytosol] + S-glutathionyl-2-4-dinitrobenzene [cytosol] + thromboxane B2 [extracellular] <=> HCO3- [extracellular] + S-glutathionyl-2-4-dinitrobenzene [extracellular] + thromboxane B2 [cytosol]
   Genes: SLCO1B1
   Evidence: PMID 14579113, 11076396

386. HMR_6147
   HCO3- [cytosol] + S-glutathionyl-ethacrynic acid [cytosol] + thromboxane B2 [extracellular] <=> HCO3- [extracellular] + S-glutathionyl-ethacrynic acid [extracellular] + thromboxane B2 [cytosol]
   Genes: SLCO1B1
   Evidence: PMID 14579113, 11076396

387. HMR_6149
   HCO3- [cytosol] + leukotriene A4 [extracellular] + S-glutathionyl-2-4-dinitrobenzene [cytosol] <=> HCO3- [extracellular] + leukotriene A4 [cytosol] + S-glutathionyl-2-4-dinitrobenzene [extracellular]
   Genes: SLCO1B1
   Evidence: PMID 14579113, 11076396

388. HMR_6150
   HCO3- [cytosol] + leukotriene A4 [extracellular] + S-glutathionyl-ethacrynic acid [cytosol] <=> HCO3- [extracellular] + leukotriene A4 [cytosol] + S-glutathionyl-ethacrynic acid [extracellular]
   Genes: SLCO1B1
   Evidence: PMID 14579113, 11076396

389. HMR_6152
   HCO3- [cytosol] + leukotriene B4 [extracellular] + S-glutathionyl-2-4-dinitrobenzene [cytosol] <=> HCO3- [extracellular] + leukotriene B4 [cytosol] + S-glutathionyl-2-4-dinitrobenzene [extracellular]
   Genes: SLCO1B1
   Evidence: PMID 14579113, 11076396

390. HMR_6153
   HCO3- [cytosol] + leukotriene B4 [extracellular] + S-glutathionyl-ethacrynic acid [cytosol] <=> HCO3- [extracellular] + leukotriene B4 [cytosol] + S-glutathionyl-ethacrynic acid [extracellular]
   Genes: SLCO1B1
   Evidence: PMID 14579113, 11076396

391. HMR_6155
   HCO3- [cytosol] + leukotriene E4 [extracellular] + S-glutathionyl-2-4-dinitrobenzene [cytosol] <=> HCO3- [extracellular] + leukotriene E4 [cytosol] + S-glutathionyl-2-4-dinitrobenzene [extracellular]
   Genes: SLCO1B1
   Evidence: PMID 14579113, 11076396

392. HMR_6156
   HCO3- [cytosol] + leukotriene E4 [extracellular] + S-glutathionyl-ethacrynic acid [cytosol] <=> HCO3- [extracellular] + leukotriene E4 [cytosol] + S-glutathionyl-ethacrynic acid [extracellular]
   Genes: SLCO1B1
   Evidence: PMID 14579113, 11076396

393. HMR_6158
   HCO3- [cytosol] + leukotriene F4 [extracellular] + S-glutathionyl-2-4-dinitrobenzene [cytosol] <=> HCO3- [extracellular] + leukotriene F4 [cytosol] + S-glutathionyl-2-4-dinitrobenzene [extracellular]
   Genes: SLCO1B1
   Evidence: PMID 14579113, 11076396

394. HMR_6159
   HCO3- [cytosol] + leukotriene F4 [extracellular] + S-glutathionyl-ethacrynic acid [cytosol] <=> HCO3- [extracellular] + leukotriene F4 [cytosol] + S-glutathionyl-ethacrynic acid [extracellular]
   Genes: SLCO1B1
   Evidence: PMID 14579113, 11076396

395. HMR_6164
   HCO3- [cytosol] + prostaglandin A1 [extracellular] + S-glutathionyl-2-4-dinitrobenzene [cytosol] <=> HCO3- [extracellular] + prostaglandin A1 [cytosol] + S-glutathionyl-2-4-dinitrobenzene [extracellular]
   Genes: SLCO1B1
   Evidence: PMID 14579113, 11076396

396. HMR_6165
   HCO3- [cytosol] + prostaglandin A1 [extracellular] + S-glutathionyl-ethacrynic acid [cytosol] <=> HCO3- [extracellular] + prostaglandin A1 [cytosol] + S-glutathionyl-ethacrynic acid [extracellular]
   Genes: SLCO1B1
   Evidence: PMID 14579113, 11076396

397. HMR_6167
   HCO3- [cytosol] + prostaglandin A2 [extracellular] + S-glutathionyl-2-4-dinitrobenzene [cytosol] <=> HCO3- [extracellular] + prostaglandin A2 [cytosol] + S-glutathionyl-2-4-dinitrobenzene [extracellular]
   Genes: SLCO1B1
   Evidence: PMID 14579113, 11076396

398. HMR_6168
   HCO3- [cytosol] + prostaglandin A2 [extracellular] + S-glutathionyl-ethacrynic acid [cytosol] <=> HCO3- [extracellular] + prostaglandin A2 [cytosol] + S-glutathionyl-ethacrynic acid [extracellular]
   Genes: SLCO1B1
   Evidence: PMID 14579113, 11076396

399. HMR_6170
   HCO3- [cytosol] + prostaglandin B1 [extracellular] + S-glutathionyl-2-4-dinitrobenzene [cytosol] <=> HCO3- [extracellular] + prostaglandin B1 [cytosol] + S-glutathionyl-2-4-dinitrobenzene [extracellular]
   Genes: SLCO1B1
   Evidence: PMID 14579113, 11076396

400. HMR_6171
   HCO3- [cytosol] + prostaglandin B1 [extracellular] + S-glutathionyl-ethacrynic acid [cytosol] <=> HCO3- [extracellular] + prostaglandin B1 [cytosol] + S-glutathionyl-ethacrynic acid [extracellular]
   Genes: SLCO1B1
   Evidence: PMID 14579113, 11076396

401. HMR_6173
   HCO3- [cytosol] + prostaglandin B2 [extracellular] + S-glutathionyl-2-4-dinitrobenzene [cytosol] <=> HCO3- [extracellular] + prostaglandin B2 [cytosol] + S-glutathionyl-2-4-dinitrobenzene [extracellular]
   Genes: SLCO1B1
   Evidence: PMID 14579113, 11076396

402. HMR_6174
   HCO3- [cytosol] + prostaglandin B2 [extracellular] + S-glutathionyl-ethacrynic acid [cytosol] <=> HCO3- [extracellular] + prostaglandin B2 [cytosol] + S-glutathionyl-ethacrynic acid [extracellular]
   Genes: SLCO1B1
   Evidence: PMID 14579113, 11076396

403. HMR_6176
   HCO3- [cytosol] + prostaglandin C1 [extracellular] + S-glutathionyl-2-4-dinitrobenzene [cytosol] <=> HCO3- [extracellular] + prostaglandin C1 [cytosol] + S-glutathionyl-2-4-dinitrobenzene [extracellular]
   Genes: SLCO1B1
   Evidence: PMID 14579113, 11076396

404. HMR_6177
   HCO3- [cytosol] + prostaglandin C1 [extracellular] + S-glutathionyl-ethacrynic acid [cytosol] <=> HCO3- [extracellular] + prostaglandin C1 [cytosol] + S-glutathionyl-ethacrynic acid [extracellular]
   Genes: SLCO1B1
   Evidence: PMID 14579113, 11076396

405. HMR_6179
   HCO3- [cytosol] + prostaglandin C2 [extracellular] + S-glutathionyl-2-4-dinitrobenzene [cytosol] <=> HCO3- [extracellular] + prostaglandin C2 [cytosol] + S-glutathionyl-2-4-dinitrobenzene [extracellular]
   Genes: SLCO1B1
   Evidence: PMID 14579113, 11076396

406. HMR_6180
   HCO3- [cytosol] + prostaglandin C2 [extracellular] + S-glutathionyl-ethacrynic acid [cytosol] <=> HCO3- [extracellular] + prostaglandin C2 [cytosol] + S-glutathionyl-ethacrynic acid [extracellular]
   Genes: SLCO1B1
   Evidence: PMID 14579113, 11076396

407. HMR_6182
   HCO3- [cytosol] + prostaglandin D1 [extracellular] + S-glutathionyl-2-4-dinitrobenzene [cytosol] <=> HCO3- [extracellular] + prostaglandin D1 [cytosol] + S-glutathionyl-2-4-dinitrobenzene [extracellular]
   Genes: SLCO1B1
   Evidence: PMID 14579113, 11076396

408. HMR_6183
   HCO3- [cytosol] + prostaglandin D1 [extracellular] + S-glutathionyl-ethacrynic acid [cytosol] <=> HCO3- [extracellular] + prostaglandin D1 [cytosol] + S-glutathionyl-ethacrynic acid [extracellular]
   Genes: SLCO1B1
   Evidence: PMID 14579113, 11076396

409. HMR_6185
   HCO3- [cytosol] + prostaglandin D2 [extracellular] + S-glutathionyl-2-4-dinitrobenzene [cytosol] <=> HCO3- [extracellular] + prostaglandin D2 [cytosol] + S-glutathionyl-2-4-dinitrobenzene [extracellular]
   Genes: SLCO1B1
   Evidence: PMID 14579113, 11076396

410. HMR_6186
   HCO3- [cytosol] + prostaglandin D2 [extracellular] + S-glutathionyl-ethacrynic acid [cytosol] <=> HCO3- [extracellular] + prostaglandin D2 [cytosol] + S-glutathionyl-ethacrynic acid [extracellular]
   Genes: SLCO1B1
   Evidence: PMID 14579113, 11076396

411. HMR_6188
   HCO3- [cytosol] + prostaglandin D3 [extracellular] + S-glutathionyl-2-4-dinitrobenzene [cytosol] <=> HCO3- [extracellular] + prostaglandin D3 [cytosol] + S-glutathionyl-2-4-dinitrobenzene [extracellular]
   Genes: SLCO1B1
   Evidence: PMID 14579113, 11076396

412. HMR_6189
   HCO3- [cytosol] + prostaglandin D3 [extracellular] + S-glutathionyl-ethacrynic acid [cytosol] <=> HCO3- [extracellular] + prostaglandin D3 [cytosol] + S-glutathionyl-ethacrynic acid [extracellular]
   Genes: SLCO1B1
   Evidence: PMID 14579113, 11076396

413. HMR_6191
   HCO3- [cytosol] + prostaglandin E1 [extracellular] + S-glutathionyl-2-4-dinitrobenzene [cytosol] <=> HCO3- [extracellular] + prostaglandin E1 [cytosol] + S-glutathionyl-2-4-dinitrobenzene [extracellular]
   Genes: SLCO1B1
   Evidence: PMID 14579113, 11076396

414. HMR_6192
   HCO3- [cytosol] + prostaglandin E1 [extracellular] + S-glutathionyl-ethacrynic acid [cytosol] <=> HCO3- [extracellular] + prostaglandin E1 [cytosol] + S-glutathionyl-ethacrynic acid [extracellular]
   Genes: SLCO1B1
   Evidence: PMID 14579113, 11076396

415. HMR_6194
   HCO3- [cytosol] + prostaglandin E3 [extracellular] + S-glutathionyl-2-4-dinitrobenzene [cytosol] <=> HCO3- [extracellular] + prostaglandin E3 [cytosol] + S-glutathionyl-2-4-dinitrobenzene [extracellular]
   Genes: SLCO1B1
   Evidence: PMID 14579113, 11076396

416. HMR_6195
   HCO3- [cytosol] + prostaglandin E3 [extracellular] + S-glutathionyl-ethacrynic acid [cytosol] <=> HCO3- [extracellular] + prostaglandin E3 [cytosol] + S-glutathionyl-ethacrynic acid [extracellular]
   Genes: SLCO1B1
   Evidence: PMID 14579113, 11076396

417. HMR_6197
   HCO3- [cytosol] + prostaglandin F1alpha [extracellular] + S-glutathionyl-2-4-dinitrobenzene [cytosol] <=> HCO3- [extracellular] + prostaglandin F1alpha [cytosol] + S-glutathionyl-2-4-dinitrobenzene [extracellular]
   Genes: SLCO1B1
   Evidence: PMID 14579113, 11076396

418. HMR_6198
   HCO3- [cytosol] + prostaglandin F1alpha [extracellular] + S-glutathionyl-ethacrynic acid [cytosol] <=> HCO3- [extracellular] + prostaglandin F1alpha [cytosol] + S-glutathionyl-ethacrynic acid [extracellular]
   Genes: SLCO1B1
   Evidence: PMID 14579113, 11076396

419. HMR_6200
   HCO3- [cytosol] + prostaglandin F2alpha [extracellular] + S-glutathionyl-2-4-dinitrobenzene [cytosol] <=> HCO3- [extracellular] + prostaglandin F2alpha [cytosol] + S-glutathionyl-2-4-dinitrobenzene [extracellular]
   Genes: SLCO1B1
   Evidence: PMID 14579113, 11076396

420. HMR_6201
   HCO3- [cytosol] + prostaglandin F2alpha [extracellular] + S-glutathionyl-ethacrynic acid [cytosol] <=> HCO3- [extracellular] + prostaglandin F2alpha [cytosol] + S-glutathionyl-ethacrynic acid [extracellular]
   Genes: SLCO1B1
   Evidence: PMID 14579113, 11076396

421. HMR_6203
   HCO3- [cytosol] + prostaglandin F2beta [extracellular] + S-glutathionyl-2-4-dinitrobenzene [cytosol] <=> HCO3- [extracellular] + prostaglandin F2beta [cytosol] + S-glutathionyl-2-4-dinitrobenzene [extracellular]
   Genes: SLCO1B1
   Evidence: PMID 14579113, 11076396

422. HMR_6204
   HCO3- [cytosol] + prostaglandin F2beta [extracellular] + S-glutathionyl-ethacrynic acid [cytosol] <=> HCO3- [extracellular] + prostaglandin F2beta [cytosol] + S-glutathionyl-ethacrynic acid [extracellular]
   Genes: SLCO1B1
   Evidence: PMID 14579113, 11076396

423. HMR_6206
   HCO3- [cytosol] + prostaglandin G2 [extracellular] + S-glutathionyl-2-4-dinitrobenzene [cytosol] <=> HCO3- [extracellular] + prostaglandin G2 [cytosol] + S-glutathionyl-2-4-dinitrobenzene [extracellular]
   Genes: SLCO1B1
   Evidence: PMID 14579113, 11076396

424. HMR_6207
   HCO3- [cytosol] + prostaglandin G2 [extracellular] + S-glutathionyl-ethacrynic acid [cytosol] <=> HCO3- [extracellular] + prostaglandin G2 [cytosol] + S-glutathionyl-ethacrynic acid [extracellular]
   Genes: SLCO1B1
   Evidence: PMID 14579113, 11076396

425. HMR_6209
   HCO3- [cytosol] + prostaglandin H2 [extracellular] + S-glutathionyl-2-4-dinitrobenzene [cytosol] <=> HCO3- [extracellular] + prostaglandin H2 [cytosol] + S-glutathionyl-2-4-dinitrobenzene [extracellular]
   Genes: SLCO1B1
   Evidence: PMID 14579113, 11076396

426. HMR_6210
   HCO3- [cytosol] + prostaglandin H2 [extracellular] + S-glutathionyl-ethacrynic acid [cytosol] <=> HCO3- [extracellular] + prostaglandin H2 [cytosol] + S-glutathionyl-ethacrynic acid [extracellular]
   Genes: SLCO1B1
   Evidence: PMID 14579113, 11076396

427. HMR_6212
   HCO3- [cytosol] + prostaglandin I2 [extracellular] + S-glutathionyl-2-4-dinitrobenzene [cytosol] <=> HCO3- [extracellular] + prostaglandin I2 [cytosol] + S-glutathionyl-2-4-dinitrobenzene [extracellular]
   Genes: SLCO1B1
   Evidence: PMID 14579113, 11076396

428. HMR_6213
   HCO3- [cytosol] + prostaglandin I2 [extracellular] + S-glutathionyl-ethacrynic acid [cytosol] <=> HCO3- [extracellular] + prostaglandin I2 [cytosol] + S-glutathionyl-ethacrynic acid [extracellular]
   Genes: SLCO1B1
   Evidence: PMID 14579113, 11076396

429. Transport of Phosphoenolpyruvate, EC 1.5.1.2
   HCO3- [extracellular] + PEP [cytosol] <=> HCO3- [cytosol] + PEP [extracellular]

430. HMR_1878
   HCO3- [cytosol] + taurocholate [extracellular] => HCO3- [extracellular] + taurocholate [cytosol]
   Genes: SLCO1A2 or SLCO4A1 or SLCO1B3 or SLCO1B1

431. Folate Transport by OATP
   folate [extracellular] + HCO3- [cytosol] <=> folate [cytosol] + HCO3- [extracellular]
   Genes: SLCO1A2 or SLCO1B1

432. Folate Transport by Oats
   folate [extracellular] + sulfate [cytosol] <=> folate [cytosol] + sulfate [extracellular]
   Genes: SLC22A7 or SLC22A8 or SLC22A11

433. HMR_1914
   HCO3- [cytosol] + sulfate [extracellular] => HCO3- [extracellular] + sulfate [cytosol]
   Genes: SLC26A3 or SLC26A8 or SLC26A1 or SLC26A7 or SLC26A2 or SLC26A9 or SLC26A11
   Evidence: PMID 12759755

434. Transport of Deoxycholate, Antiport with Bicarbonate
   3alpha,12alpha-dihydroxy-5beta-cholanate [cytosol] + HCO3- [extracellular] <=> HCO3- [cytosol] + 3alpha,12alpha-dihydroxy-5beta-cholanate [extracellular]
   Evidence: PMID 9334206

435. HMR_4946
   2 HCO3- [cytosol] + sulfate [extracellular] => 2 HCO3- [extracellular] + sulfate [cytosol]
   Genes: SLC26A3 or SLC26A8 or SLC26A1 or SLC26A7 or SLC26A2 or SLC26A9 or SLC26A11
   Evidence: PMID 12759755

436. Transport of Taurodeoxycholate, Antiport with Bicarbonate
   HCO3- [extracellular] + taurodeoxycholate [cytosol] <=> HCO3- [cytosol] + taurodeoxycholate [extracellular]
   Evidence: PMID 9334206

437. HMR_5432
   HCO3- [cytosol] + Na+ [cytosol] => HCO3- [extracellular] + Na+ [extracellular]
   Genes: SLC4A7

438. Transport of 5Beta-Cholestane-3Alpha, 7Alpha, 12Alpha, 24S, 25-Pentol, Atiport with Bicarbonate
   HCO3- [extracellular] + 5beta-cholestane-3alpha,7alpha,12alpha,24s,25-pentol [cytosol] <=> HCO3- [cytosol] + 5beta-cholestane-3alpha,7alpha,12alpha,24s,25-pentol [extracellular]
   Evidence: PMID 9334206

439. HMR_5448
   HCO3- [cytosol] + 2 Na+ [cytosol] => HCO3- [extracellular] + 2 Na+ [extracellular]
   Genes: SLC4A4 or SLC4A5
   Evidence: PMID 14722772

440. Malonate Transport, Antiport with Bicarbonate
   HCO3- [extracellular] + malonate [cytosol] <=> HCO3- [cytosol] + malonate [extracellular]
   Evidence: PMID 3627105

441. HMR_6096
   HCO3- [cytosol] + thyroxine [extracellular] => HCO3- [extracellular] + thyroxine [cytosol]
   Genes: SLCO1A2 or SLCO4A1 or SLCO1B1 or SLCO1C1

442. 12-Dehydrocholic acid transport via bicarbonate countertransport
   HCO3- [cytosol] + 12-Dehydrocholic acid; 12-Oxodeoxycholic acid; 12oxo-3alpha,7alpha-Dihydroxy-5beta-cholan-24-oic acid [extracellular] <=> HCO3- [extracellular] + 12-Dehydrocholic acid; 12-Oxodeoxycholic acid; 12oxo-3alpha,7alpha-Dihydroxy-5beta-cholan-24-oic acid [cytosol]
   Genes: SLCO1B3 or SLCO1B1 or SLC51A or SLC51B
   Evidence: PMID 25210150, 26579438

443. 12-Dehydrocholic acid ABC bile acid transporter
   ATP [cytosol] + H2O [cytosol] + 12-Dehydrocholic acid; 12-Oxodeoxycholic acid; 12oxo-3alpha,7alpha-Dihydroxy-5beta-cholan-24-oic acid [cytosol] => ADP [cytosol] + H+ [cytosol] + Pi [cytosol] + 12-Dehydrocholic acid; 12-Oxodeoxycholic acid; 12oxo-3alpha,7alpha-Dihydroxy-5beta-cholan-24-oic acid [extracellular]
   Genes: ABCC2 or ABCB11 or ABCC3 or ABCC4 or ENSG00000276582
   Evidence: PMID 25210150, 26579438, 23506869

444. 12-Dehydrocholic acid transport via sodium cotransport
   2 Na+ [extracellular] + 12-Dehydrocholic acid; 12-Oxodeoxycholic acid; 12oxo-3alpha,7alpha-Dihydroxy-5beta-cholan-24-oic acid [extracellular] => 2 Na+ [cytosol] + 12-Dehydrocholic acid; 12-Oxodeoxycholic acid; 12oxo-3alpha,7alpha-Dihydroxy-5beta-cholan-24-oic acid [cytosol]
   Genes: SLC10A1 or SLC10A2
   Evidence: PMID 25210150, 26579438

445. 3-Dehydrochenodeoxycholic acid transport via bicarbonate countertransport
   HCO3- [cytosol] + 3-Dehydrochenodeoxychollyc acid; 7oxo-3alpha-hydroxy-5beta-cholan-24-oic acid [extracellular] <=> HCO3- [extracellular] + 3-Dehydrochenodeoxychollyc acid; 7oxo-3alpha-hydroxy-5beta-cholan-24-oic acid [cytosol]
   Genes: SLCO1B3 or SLCO1B1 or SLC51A or SLC51B
   Evidence: PMID 25210150, 26579438

446. 3-Dehydrochenodeoxycholic acid ABC bile acid transporter
   ATP [cytosol] + H2O [cytosol] + 3-Dehydrochenodeoxychollyc acid; 7oxo-3alpha-hydroxy-5beta-cholan-24-oic acid [cytosol] => ADP [cytosol] + H+ [cytosol] + Pi [cytosol] + 3-Dehydrochenodeoxychollyc acid; 7oxo-3alpha-hydroxy-5beta-cholan-24-oic acid [extracellular]
   Genes: ABCC2 or ABCB11 or ABCC3 or ABCC4 or ENSG00000276582
   Evidence: PMID 25210150, 26579438, 23506869

447. 3-Dehydrochenodeoxycholic acid transport via sodium cotransport
   2 Na+ [extracellular] + 3-Dehydrochenodeoxychollyc acid; 7oxo-3alpha-hydroxy-5beta-cholan-24-oic acid [extracellular] => 2 Na+ [cytosol] + 3-Dehydrochenodeoxychollyc acid; 7oxo-3alpha-hydroxy-5beta-cholan-24-oic acid [cytosol]
   Genes: SLC10A1 or SLC10A2
   Evidence: PMID 25210150, 26579438

448. 3-Dehydrocholic acid  transport via bicarbonate countertransport
   HCO3- [cytosol] + 3-Dehydrocholic acid; 3oxo-7alpha,12alpha-Dihydroxy-5beta-cholan-24-oic acid [extracellular] <=> HCO3- [extracellular] + 3-Dehydrocholic acid; 3oxo-7alpha,12alpha-Dihydroxy-5beta-cholan-24-oic acid [cytosol]
   Genes: SLCO1B3 or SLCO1B1 or SLC51A or SLC51B
   Evidence: PMID 25210150, 26579438

449. 3-Dehydrocholic acid  ABC bile acid transporter
   ATP [cytosol] + H2O [cytosol] + 3-Dehydrocholic acid; 3oxo-7alpha,12alpha-Dihydroxy-5beta-cholan-24-oic acid [cytosol] => ADP [cytosol] + H+ [cytosol] + Pi [cytosol] + 3-Dehydrocholic acid; 3oxo-7alpha,12alpha-Dihydroxy-5beta-cholan-24-oic acid [extracellular]
   Genes: ABCC2 or ABCB11 or ABCC3 or ABCC4 or ENSG00000276582
   Evidence: PMID 25210150, 26579438, 23506869

450. 3-Dehydrocholic acid  transport via sodium cotransport
   2 Na+ [extracellular] + 3-Dehydrocholic acid; 3oxo-7alpha,12alpha-Dihydroxy-5beta-cholan-24-oic acid [extracellular] => 2 Na+ [cytosol] + 3-Dehydrocholic acid; 3oxo-7alpha,12alpha-Dihydroxy-5beta-cholan-24-oic acid [cytosol]
   Genes: SLC10A1 or SLC10A2
   Evidence: PMID 25210150, 26579438

451. 3-dehydro-deoxycholic acid transport via bicarbonate countertransport
   HCO3- [cytosol] + 3-dehydro-Deoxycholate [extracellular] <=> HCO3- [extracellular] + 3-dehydro-Deoxycholate [cytosol]
   Genes: SLCO1B3 or SLCO1B1 or SLC51A or SLC51B
   Evidence: PMID 25210150, 26579438

452. 3-dehydro-deoxycholic acid ABC bile acid transporter
   ATP [cytosol] + H2O [cytosol] + 3-dehydro-Deoxycholate [cytosol] => ADP [cytosol] + H+ [cytosol] + Pi [cytosol] + 3-dehydro-Deoxycholate [extracellular]
   Genes: ABCC2 or ABCB11 or ABCC3 or ENSG00000276582
   Evidence: PMID 25210150, 26579438

453. 3-dehydro-deoxycholic acid transport via sodium cotransport
   2 Na+ [extracellular] + 3-dehydro-Deoxycholate [extracellular] => 2 Na+ [cytosol] + 3-dehydro-Deoxycholate [cytosol]
   Genes: SLC10A1 or SLC10A2
   Evidence: PMID 25210150, 26579438

454. 3-dehydro-lithocholic acid transport via bicarbonate countertransport
   HCO3- [cytosol] + 3-dehydro-Lithocholate [extracellular] <=> HCO3- [extracellular] + 3-dehydro-Lithocholate [cytosol]
   Genes: SLCO1B3 or SLCO1B1 or SLC51A or SLC51B
   Evidence: PMID 25210150, 26579438

455. 3-dehydro-lithocholic acid ABC bile acid transporter
   ATP [cytosol] + H2O [cytosol] + 3-dehydro-Lithocholate [cytosol] => ADP [cytosol] + H+ [cytosol] + Pi [cytosol] + 3-dehydro-Lithocholate [extracellular]
   Genes: ABCC2 or ABCB11 or ABCC3 or ENSG00000276582
   Evidence: PMID 25210150, 26579438

456. 3-dehydro-lithocholic acid transport via sodium cotransport
   2 Na+ [extracellular] + 3-dehydro-Lithocholate [extracellular] => 2 Na+ [cytosol] + 3-dehydro-Lithocholate [cytosol]
   Genes: SLC10A1 or SLC10A2
   Evidence: PMID 25210150, 26579438

457. 7-Dehydrochenodeoxycholic acid transport via bicarbonate countertransport
   HCO3- [cytosol] + 7-Dehydrochenodeoxycholic acid; 7oxo-3alpha-hydroxy-5beta-cholan-24-oic acid [extracellular] <=> HCO3- [extracellular] + 7-Dehydrochenodeoxycholic acid; 7oxo-3alpha-hydroxy-5beta-cholan-24-oic acid [cytosol]
   Genes: SLCO1B3 or SLCO1B1 or SLC51A or SLC51B
   Evidence: PMID 25210150, 26579438

458. 7-Dehydrochenodeoxycholic acid ABC bile acid transporter
   ATP [cytosol] + H2O [cytosol] + 7-Dehydrochenodeoxycholic acid; 7oxo-3alpha-hydroxy-5beta-cholan-24-oic acid [cytosol] => ADP [cytosol] + H+ [cytosol] + Pi [cytosol] + 7-Dehydrochenodeoxycholic acid; 7oxo-3alpha-hydroxy-5beta-cholan-24-oic acid [extracellular]
   Genes: ABCC2 or ABCB11 or ABCC3 or ABCC4 or ENSG00000276582
   Evidence: PMID 25210150, 26579438, 23506869

459. 7-Dehydrochenodeoxycholic acid transport via sodium cotransport
   2 Na+ [extracellular] + 7-Dehydrochenodeoxycholic acid; 7oxo-3alpha-hydroxy-5beta-cholan-24-oic acid [extracellular] => 2 Na+ [cytosol] + 7-Dehydrochenodeoxycholic acid; 7oxo-3alpha-hydroxy-5beta-cholan-24-oic acid [cytosol]
   Genes: SLC10A1 or SLC10A2
   Evidence: PMID 25210150, 26579438

460. 7-Dehydrocholic acid transport via bicarbonate countertransport
   HCO3- [cytosol] + 7-Dehydrocholic acid; 7-Oxodeoxycholic acid; 7oxo-3alpha,12alpha-Dihydroxy-5beta-cholan-24-oic acid [extracellular] <=> HCO3- [extracellular] + 7-Dehydrocholic acid; 7-Oxodeoxycholic acid; 7oxo-3alpha,12alpha-Dihydroxy-5beta-cholan-24-oic acid [cytosol]
   Genes: SLCO1B3 or SLCO1B1 or SLC51A or SLC51B
   Evidence: PMID 25210150, 26579438

461. 7-Dehydrocholic acid ABC bile acid transporter
   ATP [cytosol] + H2O [cytosol] + 7-Dehydrocholic acid; 7-Oxodeoxycholic acid; 7oxo-3alpha,12alpha-Dihydroxy-5beta-cholan-24-oic acid [cytosol] => ADP [cytosol] + H+ [cytosol] + Pi [cytosol] + 7-Dehydrocholic acid; 7-Oxodeoxycholic acid; 7oxo-3alpha,12alpha-Dihydroxy-5beta-cholan-24-oic acid [extracellular]
   Genes: ABCC2 or ABCB11 or ABCC3 or ABCC4 or ENSG00000276582
   Evidence: PMID 25210150, 26579438, 23506869

462. 7-Dehydrocholic acid transport via sodium cotransport
   2 Na+ [extracellular] + 7-Dehydrocholic acid; 7-Oxodeoxycholic acid; 7oxo-3alpha,12alpha-Dihydroxy-5beta-cholan-24-oic acid [extracellular] => 2 Na+ [cytosol] + 7-Dehydrocholic acid; 7-Oxodeoxycholic acid; 7oxo-3alpha,12alpha-Dihydroxy-5beta-cholan-24-oic acid [cytosol]
   Genes: SLC10A1 or SLC10A2
   Evidence: PMID 25210150, 26579438

463. Cholic acid 3-sulfate transport via bicarbonate countertransport
   HCO3- [cytosol] + Cholic acid 3-sulfate [extracellular] <=> HCO3- [extracellular] + Cholic acid 3-sulfate [cytosol]
   Genes: SLCO1B3 or SLCO1B1
   Evidence: PMID 19131563

464. Cholic acid 3-sulfate ABC bile acid transporter
   ATP [cytosol] + H2O [cytosol] + Cholic acid 3-sulfate [cytosol] => ADP [cytosol] + H+ [cytosol] + Pi [cytosol] + Cholic acid 3-sulfate [extracellular]
   Genes: ABCC2 or ABCC3 or ABCG2 or ABCC4
   Evidence: PMID 19131563, 25210150

465. Chenodeoxycholic acid 3-sulfate transport via bicarbonate countertransport
   HCO3- [cytosol] + sulfochenodeoxycholate [extracellular] <=> HCO3- [extracellular] + sulfochenodeoxycholate [cytosol]
   Genes: SLCO1B3 or SLCO1B1
   Evidence: PMID 19131563

466. Coprostanol transport via bicarbonate countertransport
   HCO3- [cytosol] + Coprostanol [extracellular] <=> HCO3- [extracellular] + Coprostanol [cytosol]
   Genes: SLCO1B3 or SLCO1B1 or SLC51A or SLC51B
   Evidence: PMID 25210150, 26579438

467. Coprostanol ABC bile acid transporter
   ATP [cytosol] + H2O [cytosol] + Coprostanol [cytosol] => ADP [cytosol] + H+ [cytosol] + Pi [cytosol] + Coprostanol [extracellular]
   Genes: ABCC2 or ABCB11 or ABCC3 or ABCC4 or ENSG00000276582
   Evidence: PMID 25210150, 26579438, 23506869

468. Coprostanol transport via sodium cotransport
   2 Na+ [extracellular] + Coprostanol [extracellular] => 2 Na+ [cytosol] + Coprostanol [cytosol]
   Genes: SLC10A1 or SLC10A2
   Evidence: PMID 25210150, 26579438

469. Deoxycholic acid 3-sulfate transport via bicarbonate countertransport
   HCO3- [cytosol] + Deoxycholic acid 3-sulfate [extracellular] <=> HCO3- [extracellular] + Deoxycholic acid 3-sulfate [cytosol]
   Genes: SLCO1B3 or SLCO1B1
   Evidence: PMID 19131563

470. Deoxycholic acid 3-sulfate ABC bile acid transporter
   ATP [cytosol] + H2O [cytosol] + Deoxycholic acid 3-sulfate [cytosol] => ADP [cytosol] + H+ [cytosol] + Pi [cytosol] + Deoxycholic acid 3-sulfate [extracellular]
   Genes: ABCC2 or ABCC3 or ABCG2 or ABCC4
   Evidence: PMID 19131563, 25210150

471. Glycocholic acid 3-sulfate transport via bicarbonate countertransport
   HCO3- [cytosol] + Glycocholic acid 3-sulfate [extracellular] <=> HCO3- [extracellular] + Glycocholic acid 3-sulfate [cytosol]
   Genes: SLCO1B3 or SLCO1B1
   Evidence: PMID 19131563

472. Glycocholic acid 3-sulfate ABC bile acid transporter
   ATP [cytosol] + H2O [cytosol] + Glycocholic acid 3-sulfate [cytosol] => ADP [cytosol] + H+ [cytosol] + Pi [cytosol] + Glycocholic acid 3-sulfate [extracellular]
   Genes: ABCC2 or ABCC3 or ABCG2 or ABCC4
   Evidence: PMID 19131563, 25210150

473. Glycochenodeoxycholic acid 3-sulfate via bicarbonate countertransport
   HCO3- [cytosol] + Glycochenodeoxycholic acid 3-sulfate [extracellular] <=> HCO3- [extracellular] + Glycochenodeoxycholic acid 3-sulfate [cytosol]
   Genes: SLCO1B3 or SLCO1B1
   Evidence: PMID 19131563